C_symbiosum (DriesClose/Validation-PaRMMoSaHN): D-galactose detoxification
Organism: an organism or community that the file does not name
7 reactions and 2 genes.

- UDP-glucose ⇌ UDP-galactose in the cytosol. UDPglucose 4-epimerase (EC 5.1.3.2), encoded by NOEMGP_01170.
- UTP + D-Galactose 1-phosphate ⇌ PPi + UDP-galactose in the cytosol. UTP:alpha-D-galactose-1-phosphate uridylyltransferase (EC 2.7.7.64, 2.7.7.10), encoded by NOEMGP_19205.
- UDP-N-acetylglucosamine ⇌ UDP-N-acetyl-D-galactosamine in the cytosol. UDP-N-acetyl-D-glucosamine 4-epimerase (EC 5.1.3.7), encoded by NOEMGP_01170.
- ATP + Galactose → H+ + ADP + D-Galactose 1-phosphate in the cytosol. ATP:D-galactose 1-phosphotransferase (EC 2.7.1.6), no gene assigned.
- dTDPglucose ⇌ dTDP-galactose in the cytosol. dTDPglucose 4-epimerase (EC 5.1.3.2), encoded by NOEMGP_01170.
- ATP + beta D-Galactose → H+ + ADP + D-Galactose 1-phosphate in the cytosol. ATP:D-galactose 1-phosphotransferase (EC 2.7.1.6), no gene assigned.
- ATP + alpha-D-Galactose → H+ + ADP + D-Galactose 1-phosphate in the cytosol. ATP:D-galactose 1-phosphotransferase (EC 2.7.1.6), no gene assigned.

Genes: NOEMGP_01170, NOEMGP_19205